# Biosynthesis of nucleotide sugars - Vitis riparia (riverbank grape)
KEGG pathway vri01250
Organism: Vitis riparia (riverbank grape) (Eukaryotes > Plants > Eudicots > Grape family)
The steps and any description are KEGG's general ones. This genome's genes are matched to them by orthology.
Class: Pathway map

UDP-GlcNAc biosynthesis, eukaryotes, Fru-6P => UDP-GlcNAc (module M00892, complete in this genome)
1. D-Fructose 6-phosphate => D-Glucosamine 6-phosphate. L-Glutamine + D-Fructose 6-phosphate <=> L-Glutamate + D-Glucosamine 6-phosphate (R00768, EC 2.6.1.16). Catalysed by glutamine---fructose-6-phosphate transaminase (isomerizing): 117928151.
2. D-Glucosamine 6-phosphate => N-Acetyl-D-glucosamine 6-phosphate. Acetyl-CoA + D-Glucosamine 6-phosphate <=> CoA + N-Acetyl-D-glucosamine 6-phosphate (R02058, EC 2.3.1.4). Catalysed by glucosamine-phosphate N-acetyltransferase: 117919894.
3. N-Acetyl-D-glucosamine 6-phosphate <=> N-Acetyl-alpha-D-glucosamine 1-phosphate (R08193, EC 5.4.2.3). Catalysed by phosphoacetylglucosamine mutase: 117929032, 117932981.
4. N-Acetyl-alpha-D-glucosamine 1-phosphate => UDP-N-acetyl-alpha-D-glucosamine. UTP + N-Acetyl-alpha-D-glucosamine 1-phosphate <=> Diphosphate + UDP-N-acetyl-alpha-D-glucosamine (R00416, EC 2.7.7.23). Catalysed by UDP-N-acetylglucosamine/UDP-N-acetylgalactosamine diphosphorylase: 117922117.

UDP-Glc biosynthesis, Glc => UDP-Glc (module M00549, complete in this genome)
1. alpha-D-Glucose => alpha-D-Glucose 6-phosphate. ATP + alpha-D-Glucose <=> ADP + alpha-D-Glucose 6-phosphate (R01786, EC 2.7.1.1). Catalysed by hexokinase: 117906935, 117916505, 117919136, 117921685, 117925691.
2. alpha-D-Glucose 6-phosphate => D-Glucose 1-phosphate. D-Glucose 1-phosphate <=> alpha-D-Glucose 6-phosphate (R00959, EC 5.4.2.2). Catalysed by phosphoglucomutase: 117915456, 117933642.
3. D-Glucose 1-phosphate => UDP-glucose. UTP + D-Glucose 1-phosphate <=> Diphosphate + UDP-glucose (R00289, EC 2.7.7.64, 2.7.7.9). Catalysed by UTP--glucose-1-phosphate uridylyltransferase: 117911981; UDP-sugar pyrophosphorylase: 117906610.

UDP-Xyl/L-Ara biosynthesis, UDP-Glc => UDP-Xyl => UDP-L-Ala (module M00997, complete in this genome)
1. UDP-glucose => UDP-glucuronate. UDP-glucose + H2O + 2 NAD+ <=> UDP-glucuronate + 2 NADH + 2 H+ (R00286, EC 1.1.1.22). Catalysed by UDPglucose 6-dehydrogenase: 117905173, 117917961, 117930750.
2. UDP-glucuronate => UDP-D-xylose. UDP-glucuronate <=> UDP-D-xylose + CO2 (R01384, EC 4.1.1.35). Catalysed by UDP-glucuronate decarboxylase: 117916738, 117918007, 117920790, 117928090; UDP-apiose/xylose synthase: 117911882, 117915986, 117916548.
3. UDP-D-xylose <=> UDP-L-arabinose. UDP-L-arabinose <=> UDP-D-xylose (R01473, EC 5.1.3.5). Catalysed by UDP-arabinose 4-epimerase: 117909056, 117924124.

UDP-L-Rha biosynthesis, UDP-Glc => UDP-L-Rha (module M01021, complete in this genome)
1. UDP-glucose => UDP-4-dehydro-6-deoxy-D-glucose. UDP-glucose <=> UDP-4-dehydro-6-deoxy-D-glucose + H2O (R00293, EC 4.2.1.76). Catalysed by UDP-glucose 4,6-dehydratase: 117909343, 117912508.
2. UDP-4-dehydro-6-deoxy-D-glucose <=> UDP-4-keto-rhamnose (R08704, EC 1.1.1.-, 5.1.3.-). Catalysed by 3,5-epimerase/4-reductase: 117932414.
3. UDP-4-keto-rhamnose => UDP-L-rhamnose. UDP-4-keto-rhamnose + NADPH + H+ <=> UDP-L-rhamnose + NADP+ (R08705, EC 1.1.1.-). Catalysed by 3,5-epimerase/4-reductase: 117932414.

UDP-GlcA biosynthesis, myo-inositol => GlcA => UDP-GlcA (module M00994, complete in this genome)
1. myo-Inositol => D-Glucuronate. myo-Inositol + Oxygen <=> D-Glucuronate + H2O (R01184, EC 1.13.99.1). Catalysed by inositol oxygenase: 117910777, 117922063, 117925313.
2. D-Glucuronate => D-Glucuronate 1-phosphate. ATP + D-Glucuronate <=> ADP + D-Glucuronate 1-phosphate (R01476, EC 2.7.1.43). Catalysed by glucuronokinase: 117930928.
3. D-Glucuronate 1-phosphate => UDP-glucuronate. UTP + D-Glucuronate 1-phosphate <=> Diphosphate + UDP-glucuronate (R01381, EC 2.7.7.64). Catalysed by UDP-sugar pyrophosphorylase: 117906610.

GDP-Man biosynthesis, Man => GDP-Man (module M01015, complete in this genome)
1. D-Mannose => D-Mannose 6-phosphate. ATP + D-Mannose <=> ADP + D-Mannose 6-phosphate (R01326, EC 2.7.1.1). Catalysed by hexokinase: 117906935, 117916505, 117919136, 117921685, 117925691.
2. D-Mannose 6-phosphate <=> D-Mannose 1-phosphate (R01818, EC 5.4.2.8). Catalysed by phosphomannomutase: 117932804.
3. D-Mannose 1-phosphate => GDP-mannose. GTP + D-Mannose 1-phosphate <=> Diphosphate + GDP-mannose (R00885, EC 2.7.7.13). Catalysed by mannose-1-phosphate guanylyltransferase: 117904469, 117928071, 117929603.

UDP-L-Ara biosynthesis, L-Ala => UDP-L-Ala (module M00998, complete in this genome)
1. L-Arabinose => beta-L-Arabinose 1-phosphate. ATP + L-Arabinose <=> ADP + beta-L-Arabinose 1-phosphate (R01754, EC 2.7.1.46). Catalysed by L-arabinokinase: 117912926, 117925662.
2. beta-L-Arabinose 1-phosphate => UDP-L-arabinose. UTP + beta-L-Arabinose 1-phosphate <=> Diphosphate + UDP-L-arabinose (R03077, EC 2.7.7.64). Catalysed by UDP-sugar pyrophosphorylase: 117906610.

GDP-L-Fuc biosynthesis, GDP-Man => GDP-L-Fuc (module M01016, complete in this genome)
1. GDP-mannose => GDP-4-dehydro-6-deoxy-D-mannose. GDP-mannose <=> GDP-4-dehydro-6-deoxy-D-mannose + H2O (R00888, EC 4.2.1.47). Catalysed by GDPmannose 4,6-dehydratase: 117912879.
2. GDP-4-dehydro-6-deoxy-D-mannose => GDP-L-fucose. GDP-L-fucose + NADP+ <=> GDP-4-dehydro-6-deoxy-D-mannose + NADPH + H+ (R05692, EC 1.1.1.271). Catalysed by GDP-L-fucose synthase: 117910104, 117925704.

GDP-L-Fuc biosynthesis, L-Fuc => GDP-L-Fuc (module M01001, complete in this genome)
1. L-Fucose => L-Fucose 1-phosphate. ATP + L-Fucose <=> ADP + L-Fucose 1-phosphate (R03161, EC 2.7.1.52). Catalysed by fucokinase / fucose-1-phosphate guanylyltransferase: 117932264.
2. L-Fucose 1-phosphate => GDP-L-fucose. GTP + L-Fucose 1-phosphate <=> Diphosphate + GDP-L-fucose (R01951, EC 2.7.7.30). Catalysed by fucokinase / fucose-1-phosphate guanylyltransferase: 117932264.

CMP-KDO biosynthesis, ribulose-5P => CMP-KDO (module M00063, partly present)
1. D-Ribulose 5-phosphate => D-Arabinose 5-phosphate. D-Arabinose 5-phosphate <=> D-Ribulose 5-phosphate (R01530, EC 5.3.1.13). Catalysed by arabinose-5-phosphate isomerase: 117917267.
2. D-Arabinose 5-phosphate => 3-Deoxy-D-manno-octulosonate 8-phosphate. 3-Deoxy-D-manno-octulosonate 8-phosphate + Orthophosphate <=> Phosphoenolpyruvate + D-Arabinose 5-phosphate + H2O (R03254, EC 2.5.1.55). Catalysed by 2-dehydro-3-deoxyphosphooctonate aldolase (KDO 8-P synthase): 117909676.
3. 3-Deoxy-D-manno-octulosonate 8-phosphate => 3-Deoxy-D-manno-octulosonate. Reaction R03350. No gene is listed for this step.
4. 3-Deoxy-D-manno-octulosonate => CMP-3-deoxy-D-manno-octulosonate. CTP + 3-Deoxy-D-manno-octulosonate <=> Diphosphate + CMP-3-deoxy-D-manno-octulosonate (R03351, EC 2.7.7.38). Catalysed by 3-deoxy-manno-octulosonate cytidylyltransferase (CMP-KDO synthetase): 117909545, 117923392.

Further reactions
* D-Fructose 6-phosphate <=> D-Mannose 6-phosphate. D-Mannose 6-phosphate <=> D-Fructose 6-phosphate (R00772, EC 5.3.1.8). Catalysed by mannose-6-phosphate isomerase: 117931039.
* N-Acetyl-alpha-D-galactosamine 1-phosphate => UDP-N-acetyl-D-galactosamine. UTP + N-Acetyl-alpha-D-galactosamine 1-phosphate <=> Diphosphate + UDP-N-acetyl-D-galactosamine (R10183, EC 2.7.7.83). Catalysed by UDP-N-acetylglucosamine/UDP-N-acetylgalactosamine diphosphorylase: 117922117.
* N-Acetyl-D-glucosamine => N-Acetyl-D-glucosamine 6-phosphate. ATP + N-Acetyl-D-glucosamine <=> ADP + N-Acetyl-D-glucosamine 6-phosphate (R01201, EC 2.7.1.59). Catalysed by N-acetylglucosamine kinase: 117923574, 117926449.
* alpha-D-Galactose 1-phosphate => UDP-alpha-D-galactose. UDP-glucose + alpha-D-Galactose 1-phosphate <=> D-Glucose 1-phosphate + UDP-alpha-D-galactose (R00955, EC 2.7.7.12). Catalysed by UDPglucose--hexose-1-phosphate uridylyltransferase: 117920695.
* UDP-glucuronate <=> UDP-D-galacturonate (R01385, EC 5.1.3.6). Catalysed by UDP-glucuronate 4-epimerase: 117907320, 117914613, 117932253, 117932713, 117934203.
* UDP-glucose <=> UDP-alpha-D-galactose (R00291, EC 5.1.3.2). Catalysed by UDP-glucose 4-epimerase: 117906473, 117928681, 117931136.
* D-Glucose 1-phosphate => ADP-glucose. ATP + D-Glucose 1-phosphate <=> Diphosphate + ADP-glucose (R00948, EC 2.7.7.27). Catalysed by glucose-1-phosphate adenylyltransferase: 117906645, 117911552, 117914497, 117915047, 117918769, 117926543.
* GDP-mannose <=> GDP-L-galactose (R00889, EC 5.1.3.18). Catalysed by GDP-D-mannose 3', 5'-epimerase: 117914766, 117931000.
* GDP-mannose <=> GDP-L-gulose (R07672, EC 5.1.3.18). Catalysed by GDP-D-mannose 3', 5'-epimerase: 117914766, 117931000.
* alpha-D-Glucose 6-phosphate <=> D-Fructose 6-phosphate (R13199, EC 5.3.1.9). Catalysed by glucose-6-phosphate isomerase: 117906499, 117906609.
* UDP-glucose => UDP-6-sulfoquinovose. UDP-glucose + Sulfite <=> UDP-6-sulfoquinovose + H2O (R05775, EC 3.13.1.1). Catalysed by UDP-sulfoquinovose synthase: 117913003.
* UDP-glucuronate => UDP-apiose. UDP-glucuronate <=> UDP-apiose + CO2 (R01386). Catalysed by UDP-apiose/xylose synthase: 117911882, 117915986, 117916548.
* UDP-L-arabinose <=> UDP-L-arabinofuranose (R09009, EC 5.4.99.30). Catalysed by reversibly glycosylated polypeptide / UDP-arabinopyranose mutase: 117903977, 117913051, 117924541, 117929672, 117934461.
* D-Fructose => D-Fructose 6-phosphate. ATP + D-Fructose <=> ADP + D-Fructose 6-phosphate (R00760, EC 2.7.1.1, 2.7.1.4). Catalysed by hexokinase: 117906935, 117916505, 117919136, 117921685, 117925691; fructokinase: 117906602, 117914691, 117930681, 117932226, 117934287.
* D-Glucosamine => D-Glucosamine 6-phosphate. ATP + D-Glucosamine <=> ADP + D-Glucosamine 6-phosphate (R01961, EC 2.7.1.1). Catalysed by hexokinase: 117906935, 117916505, 117919136, 117921685, 117925691.
* D-Galacturonate => 1-Phospho-alpha-D-galacturonate. ATP + D-Galacturonate <=> ADP + 1-Phospho-alpha-D-galacturonate (R01980, EC 2.7.1.44). Catalysed by galacturonokinase: 117925002.
* N-Acetyl-D-galactosamine => N-Acetyl-alpha-D-galactosamine 1-phosphate. N-Acetyl-D-galactosamine + ATP <=> N-Acetyl-alpha-D-galactosamine 1-phosphate + ADP (R08967, EC 2.7.1.157). Catalysed by N-acetylgalactosamine kinase: 117914862.

Modules complete in this genome
* UDP-Glc biosynthesis, Glc => UDP-Glc (M00549)
* UDP-GlcNAc biosynthesis, eukaryotes, Fru-6P => UDP-GlcNAc (M00892)
* UDP-L-Ara biosynthesis, L-Ala => UDP-L-Ala (M00998)
* GDP-L-Fuc biosynthesis, GDP-Man => GDP-L-Fuc (M01016)
* UDP-Xyl/L-Ara biosynthesis, UDP-Glc => UDP-Xyl => UDP-L-Ala (M00997)
* UDP-GlcA/GalA biosynthesis, UDP-Glc => UDP-GlcA => UDP-GalA (M00999)
* UDP-L-Rha biosynthesis, UDP-Glc => UDP-L-Rha (M01021)
* UDP-GlcA biosynthesis, myo-inositol => GlcA => UDP-GlcA (M00994)
* UDP-GlcNAc biosynthesis, GlcNAc => UDP-GlcNAc (M01003)
* GDP-Man biosynthesis, Man => GDP-Man (M01015)
* GDP-L-Fuc biosynthesis, L-Fuc => GDP-L-Fuc (M01001)
* GDP-Man biosynthesis, Fru-6P => GDP-Man (M01000)
